One subsystem of GCF_001425355 (apachecolab/GEM-Generation-Pipeline), a genome-scale metabolic model of an organism or community that the file does not name: 10 reactions and 7 genes.
The model file names no subsystems; reactions are grouped by the subsystem or pathway that their identifiers have in BiGG, VMH, KEGG or MetaCyc, so a group may be only a fragment of its pathway.

- DGDP + H+ + Phosphoenolpyruvate => DGTP + Pyruvate in the cytosol. DGTP:pyruvate 2-O-phosphotransferase, cytosol (EC 2.7.1.40), encoded by WP_055981629.1. Rhea 30791, 30792; KEGG R01858; MetaNetX MNXR95613.
- ADP + ATP + 4 H+ => P1,P3-Bis(5-adenosyl) triphosphate + Diphosphate in the cytosol. AP3S, encoded by WP_055981528.1.
- H2O + P1,P3-Bis(5-adenosyl) triphosphate => ADP + AMP + 5 H+ in the cytosol. TPHAP, no gene assigned.
- Allantoate + H2O <=> (-)-Ureidoglycolate + Urea in the cytosol. ATAH_1, encoded by WP_055985589.1.
- ATP + Deoxyadenosine => ADP + DAMP + H+ in the cytosol. Deoxyadenosine kinase (EC 2.7.1.145, 2.7.1.74, 2.7.1.76), encoded by WP_055983609.1. Rhea 23452, 23453; KEGG R02089; MetaNetX MNXR97079.
- ATP + GTP + 6 H+ => AMP + PppGpp in the cytosol. GDPDPKE, encoded by WP_055979883.1.
- H2O + PppGpp => 8 H+ + Phosphate + Guanosine 3',5'-bis(diphosphate) in the cytosol. GDTPR, encoded by WP_055984886.1.
- H2O + PppGpp => GTP + 7 H+ + Diphosphate in the cytosol. PPGPPDPE, encoded by WP_055979883.1.
- ATP + IDP <=> ADP + ITP in the cytosol. Nucleoside diphosphate kinase  ATPIDP (EC 2.7.4.6), encoded by WP_055978893.1. Rhea 30347, 30348; KEGG R00722; MetaNetX MNXR101941.
- DADP + H+ + Phosphoenolpyruvate => DATP + Pyruvate in the cytosol. DATP:pyruvate O2-phosphotransferase Purine metabolism EC:2.7.1.40, encoded by WP_055981629.1. Rhea 30727, 30728; KEGG R01138; MetaNetX MNXR97145.

Subsystem: Purine metabolism